Transport, periplasmatic in Bacteroides xylanisolvens SD CC 1b (part 1 of 5)
Subsystem of AGORA2 Bacteroides xylanisolvens SD CC 1b, a genome-scale metabolic model of Bacteroides xylanisolvens SD CC 1b, version 2.01. It holds 907 reactions.

reaction | equation | compartment | EC | gene rule | PMID
12PPD_Stex: (S)-propane-1,2-diol diffusion extracellular to periplasm | (S)-propane-1,2-diol [extracellular space] <=> (S)-propane-1,2-diol [periplasm] | several | - | - | -
12PPDtpp: S-Propane-1,2-diol facilitated transport, periplasmatic | (S)-propane-1,2-diol [periplasm] <=> (S)-propane-1,2-diol [cytosol] | several | - | - | -
1HIBUPGLU_Stex: 1-hydroxy S-ibuprofen-glucuronide diffusion extracellular to periplasm | 1-hydroxy S-ibuprofen-glucuronide [extracellular space] <=> 1-hydroxy S-ibuprofen-glucuronide [periplasm] | several | - | - | -
1HIBUPGLU_St2pp: Glucuronate transport in via proton symport (in),1-hydroxy S-ibuprofen-glucuronide, periplasmatic | 1-hydroxy S-ibuprofen-glucuronide [periplasm] + H+ [periplasm] => 1-hydroxy S-ibuprofen-glucuronide [cytosol] + H+ [cytosol] | several | - | - | -
1HIBUP_Stepp: beta-glucuronidase reaction product export,1-hydroxy S-ibuprofen, periplasmatic | 1-hydroxy S-ibuprofen [cytosol] => 1-hydroxy S-ibuprofen [periplasm] | several | - | - | -
1HIBUP_Stex: 1-hydroxy S-ibuprofen diffusion extracellular to periplasm | 1-hydroxy S-ibuprofen [extracellular space] <=> 1-hydroxy S-ibuprofen [periplasm] | several | - | - | -
1HMDGLUCtex: 1-OH-midazolam-glucuronide diffusion extracellular to periplasm | 1-OH-midazolam-glucuronide [extracellular space] <=> 1-OH-midazolam-glucuronide [periplasm] | several | - | - | -
1HMDGLUCt2pp: Glucuronate transport in via proton symport 1-OH-midazolam-glucuronide, periplasmatic | 1-OH-midazolam-glucuronide [periplasm] + H+ [periplasm] => 1-OH-midazolam-glucuronide [cytosol] + H+ [cytosol] | several | - | - | -
1OHMDZtepp: beta-glucuronidase reaction product export 1-OH-midazolam, periplasmatic | 1-OH-midazolam [cytosol] => 1-OH-midazolam [periplasm] | several | - | - | -
1OHMDZtex: 1-OH-midazolam diffusion extracellular to periplasm | 1-OH-midazolam [extracellular space] <=> 1-OH-midazolam [periplasm] | several | - | - | -
2HATVACIDGLUCtex: 2-hydroxy-atorvastatin-acyl-glucuronide diffusion extracellular to periplasm | 2-hydroxy-atorvastatin-acyl-glucuronide [extracellular space] <=> 2-hydroxy-atorvastatin-acyl-glucuronide [periplasm] | several | - | - | -
2HATVACIDGLUCt2pp: Glucuronate transport in via proton symport 2-hydroxy-atorvastatin-acyl-glucuronide, periplasmatic | 2-hydroxy-atorvastatin-acyl-glucuronide [periplasm] + H+ [periplasm] => 2-hydroxy-atorvastatin-acyl-glucuronide [cytosol] + H+ [cytosol] | several | - | - | -
2HATVACIDtepp: beta-glucuronidase reaction product export 2-hydroxy-atorvastatin-acid / ortho-hydroxy-atorvastatin acid, periplasmatic | 2-hydroxy-atorvastatin-acid / ortho-hydroxy-atorvastatin acid [cytosol] => 2-hydroxy-atorvastatin-acid / ortho-hydroxy-atorvastatin acid [periplasm] | several | - | - | -
2HATVACIDtex: 2-hydroxy-atorvastatin-acid / ortho-hydroxy-atorvastatin acid diffusion extracellular to periplasm | 2-hydroxy-atorvastatin-acid / ortho-hydroxy-atorvastatin acid [extracellular space] <=> 2-hydroxy-atorvastatin-acid / ortho-hydroxy-atorvastatin acid [periplasm] | several | - | - | -
2HATVLACGLUCtex: 2-hydroxy-atorvastatin-lactone-glucuronide diffusion extracellular to periplasm | 2-hydroxy-atorvastatin-lactone-glucuronide [extracellular space] <=> 2-hydroxy-atorvastatin-lactone-glucuronide [periplasm] | several | - | - | -
2HATVLACGLUCt2pp: Glucuronate transport in via proton symport 2-hydroxy-atorvastatin-lactone-glucuronide, periplasmatic | 2-hydroxy-atorvastatin-lactone-glucuronide [periplasm] + H+ [periplasm] => 2-hydroxy-atorvastatin-lactone-glucuronide [cytosol] + H+ [cytosol] | several | - | - | -
2HATVLACtepp: beta-glucuronidase reaction product export 2-hydroxy-atorvastatin-lactone / ortho-hydroxy-atorvastatin lactone, periplasmatic | 2-hydroxy-atorvastatin-lactone / ortho-hydroxy-atorvastatin lactone [cytosol] => 2-hydroxy-atorvastatin-lactone / ortho-hydroxy-atorvastatin lactone [periplasm] | several | - | - | -
2HATVLACtex: 2-hydroxy-atorvastatin-lactone / ortho-hydroxy-atorvastatin lactone diffusion extracellular to periplasm | 2-hydroxy-atorvastatin-lactone / ortho-hydroxy-atorvastatin lactone [extracellular space] <=> 2-hydroxy-atorvastatin-lactone / ortho-hydroxy-atorvastatin lactone [periplasm] | several | - | - | -
2HIBUPGLU_Stex: 2-hydroxy S-ibuprofen-glucuronide diffusion extracellular to periplasm | 2-hydroxy S-ibuprofen-glucuronide [extracellular space] <=> 2-hydroxy S-ibuprofen-glucuronide [periplasm] | several | - | - | -
2HIBUPGLU_St2pp: Glucuronate transport in via proton symport (in),2-hydroxy S-ibuprofen-glucuronide, periplasmatic | 2-hydroxy S-ibuprofen-glucuronide [periplasm] + H+ [periplasm] => 2-hydroxy S-ibuprofen-glucuronide [cytosol] + H+ [cytosol] | several | - | - | -
2HIBUP_Stepp: beta-glucuronidase reaction product export,2-hydroxy-S-ibuprofen, periplasmatic | 2-hydroxy-S-ibuprofen [cytosol] => 2-hydroxy-S-ibuprofen [periplasm] | several | - | - | -
2HIBUP_Stex: 2-hydroxy-S-ibuprofen diffusion extracellular to periplasm | 2-hydroxy-S-ibuprofen [extracellular space] <=> 2-hydroxy-S-ibuprofen [periplasm] | several | - | - | -
2OH_CBZ_GLCtex: 2-Hydroxy Carbamazepine Glucuronide diffusion extracellular to periplasm | 2-Hydroxy Carbamazepine Glucuronide [extracellular space] <=> 2-Hydroxy Carbamazepine Glucuronide [periplasm] | several | - | - | -
2OH_CBZ_GLCt2pp: Glucuronate transport in via proton symport 2-Hydroxy Carbamazepine Glucuronide, periplasmatic | 2-Hydroxy Carbamazepine Glucuronide [periplasm] + H+ [periplasm] => 2-Hydroxy Carbamazepine Glucuronide [cytosol] + H+ [cytosol] | several | - | - | -
2OH_CBZtepp: beta-glucuronidase reaction product export 2-Hydroxycarbamazepine, periplasmatic | 2-Hydroxycarbamazepine [cytosol] => 2-Hydroxycarbamazepine [periplasm] | several | - | - | -
2OH_CBZtex: 2-Hydroxycarbamazepine diffusion extracellular to periplasm | 2-Hydroxycarbamazepine [extracellular space] <=> 2-Hydroxycarbamazepine [periplasm] | several | - | - | -
2OH_MTZ_GLCtex: 2-Hydroxymetronidazole Glucuronide diffusion extracellular to periplasm | 2-Hydroxymetronidazole Glucuronide [extracellular space] <=> 2-Hydroxymetronidazole Glucuronide [periplasm] | several | - | - | -
2OH_MTZ_GLCt2pp: Glucuronate transport in via proton symport 2-Hydroxymetronidazole Glucuronide, periplasmatic | 2-Hydroxymetronidazole Glucuronide [periplasm] + H+ [periplasm] => 2-Hydroxymetronidazole Glucuronide [cytosol] + H+ [cytosol] | several | - | - | -
2OH_MTZtepp: beta-glucuronidase reaction product export 2-Hydroxymetronidazole, periplasmatic | 2-Hydroxymetronidazole [cytosol] => 2-Hydroxymetronidazole [periplasm] | several | - | - | -
2OH_MTZtex: 2-Hydroxymetronidazole diffusion extracellular to periplasm | 2-Hydroxymetronidazole [extracellular space] <=> 2-Hydroxymetronidazole [periplasm] | several | - | - | -
3HIBUPGLU_Stex: 3-hydroxy S-ibuprofen-glucuronide diffusion extracellular to periplasm | 3-hydroxy S-ibuprofen-glucuronide [extracellular space] <=> 3-hydroxy S-ibuprofen-glucuronide [periplasm] | several | - | - | -
3HIBUPGLU_St2pp: Glucuronate transport in via proton symport (in),3-hydroxy S-ibuprofen-glucuronide, periplasmatic | 3-hydroxy S-ibuprofen-glucuronide [periplasm] + H+ [periplasm] => 3-hydroxy S-ibuprofen-glucuronide [cytosol] + H+ [cytosol] | several | - | - | -
3HIBUP_Stepp: beta-glucuronidase reaction product export,3-hydroxy S-ibuprofen, periplasmatic | 3-hydroxy S-ibuprofen [cytosol] => 3-hydroxy S-ibuprofen [periplasm] | several | - | - | -
3HIBUP_Stex: 3-hydroxy S-ibuprofen diffusion extracellular to periplasm | 3-hydroxy S-ibuprofen [extracellular space] <=> 3-hydroxy S-ibuprofen [periplasm] | several | - | - | -
3MEACMPtepp: beta-glucuronidase reaction product export 3-methoxy-acetaminophen, periplasmatic | 3-methoxy-acetaminophen [cytosol] => 3-methoxy-acetaminophen [periplasm] | several | - | - | -
3MEACMPtex: 3-methoxy-acetaminophen diffusion extracellular to periplasm | 3-methoxy-acetaminophen [extracellular space] <=> 3-methoxy-acetaminophen [periplasm] | several | - | - | -
3OH_CBZ_GLCtex: 3-Hydroxy Carbamazepine Glucuronide diffusion extracellular to periplasm | 3-Hydroxy Carbamazepine Glucuronide [extracellular space] <=> 3-Hydroxy Carbamazepine Glucuronide [periplasm] | several | - | - | -
3OH_CBZ_GLCt2pp: Glucuronate transport in via proton symport 3-Hydroxy Carbamazepine Glucuronide, periplasmatic | 3-Hydroxy Carbamazepine Glucuronide [periplasm] + H+ [periplasm] => 3-Hydroxy Carbamazepine Glucuronide [cytosol] + H+ [cytosol] | several | - | - | -
3OH_CBZtepp: beta-glucuronidase reaction product export 3-Hydroxycarbamazepine, periplasmatic | 3-Hydroxycarbamazepine [cytosol] => 3-Hydroxycarbamazepine [periplasm] | several | - | - | -
3OH_CBZtex: 3-Hydroxycarbamazepine diffusion extracellular to periplasm | 3-Hydroxycarbamazepine [extracellular space] <=> 3-Hydroxycarbamazepine [periplasm] | several | - | - | -
3OH_DLOR_GLCtex: 3-Hydroxydesloratadine Glucuronide diffusion extracellular to periplasm | 3-Hydroxydesloratadine Glucuronide [extracellular space] <=> 3-Hydroxydesloratadine Glucuronide [periplasm] | several | - | - | -
3OH_DLOR_GLCt2pp: Glucuronate transport in via proton symport 3-Hydroxydesloratadine Glucuronide, periplasmatic | 3-Hydroxydesloratadine Glucuronide [periplasm] + H+ [periplasm] => 3-Hydroxydesloratadine Glucuronide [cytosol] + H+ [cytosol] | several | - | - | -
3OH_DLORtepp: beta-glucuronidase reaction product export 3-Hydroxydesloratadine, periplasmatic | 3-Hydroxydesloratadine [cytosol] => 3-Hydroxydesloratadine [periplasm] | several | - | - | -
3OH_DLORtex: 3-Hydroxydesloratadine diffusion extracellular to periplasm | 3-Hydroxydesloratadine [extracellular space] <=> 3-Hydroxydesloratadine [periplasm] | several | - | - | -
3OH_MDEA_GLCtex: 3-Hydroxy N-Desethylamiodarone Glucuronide (3-Hydroxy_MDEA_Glc) (M15) diffusion extracellular to periplasm | 3-Hydroxy N-Desethylamiodarone Glucuronide (3-Hydroxy_MDEA_Glc) (M15) [extracellular space] <=> 3-Hydroxy N-Desethylamiodarone Glucuronide (3-Hydroxy_MDEA_Glc) (M15) [periplasm] | several | - | - | -
3OH_MDEA_GLCt2pp: Glucuronate transport in via proton symport 3-Hydroxy N-Desethylamiodarone Glucuronide (3-Hydroxy_MDEA_Glc) (M15), periplasmatic | 3-Hydroxy N-Desethylamiodarone Glucuronide (3-Hydroxy_MDEA_Glc) (M15) [periplasm] + H+ [periplasm] => 3-Hydroxy N-Desethylamiodarone Glucuronide (3-Hydroxy_MDEA_Glc) (M15) [cytosol] + H+ [cytosol] | several | - | - | -
3OH_MDEAtepp: beta-glucuronidase reaction product export 3-Hydroxy N-Desethylamiodarone (3-Hydroxy_MDEA) (M8), periplasmatic | 3-Hydroxy N-Desethylamiodarone (3-Hydroxy_MDEA) (M8) [cytosol] => 3-Hydroxy N-Desethylamiodarone (3-Hydroxy_MDEA) (M8) [periplasm] | several | - | - | -
3OH_MDEAtex: 3-Hydroxy N-Desethylamiodarone (3-Hydroxy_MDEA) (M8) diffusion extracellular to periplasm | 3-Hydroxy N-Desethylamiodarone (3-Hydroxy_MDEA) (M8) [extracellular space] <=> 3-Hydroxy N-Desethylamiodarone (3-Hydroxy_MDEA) (M8) [periplasm] | several | - | - | -
3OH_MXN_GLCtex: 3-Hydroxymorphinan O-Glucuronide diffusion extracellular to periplasm | 3-Hydroxymorphinan O-Glucuronide [extracellular space] <=> 3-Hydroxymorphinan O-Glucuronide [periplasm] | several | - | - | -
3OH_MXN_GLCt2pp: Glucuronate transport in via proton symport 3-Hydroxymorphinan O-Glucuronide, periplasmatic | 3-Hydroxymorphinan O-Glucuronide [periplasm] + H+ [periplasm] => 3-Hydroxymorphinan O-Glucuronide [cytosol] + H+ [cytosol] | several | - | - | -
3OH_MXNtepp: beta-glucuronidase reaction product export 3-Hydroxymorphinan, periplasmatic | 3-Hydroxymorphinan [cytosol] => 3-Hydroxymorphinan [periplasm] | several | - | - | -
3OH_MXNtex: 3-Hydroxymorphinan diffusion extracellular to periplasm | 3-Hydroxymorphinan [extracellular space] <=> 3-Hydroxymorphinan [periplasm] | several | - | - | -
4ABZtex: 4-Aminobenzoate diffusion extracellular to periplasm | 4-Aminobenzoate [extracellular space] <=> 4-Aminobenzoate [periplasm] | several | - | - | -
4DH_TPNO_1GLCtex: 4-Dehydroxytempol 1-O-Glucuronide diffusion extracellular to periplasm | 4-Dehydroxytempol 1-O-Glucuronide [extracellular space] <=> 4-Dehydroxytempol 1-O-Glucuronide [periplasm] | several | - | - | -
4DH_TPNO_1GLCt2pp: Glucuronate transport in via proton symport 4-Dehydroxytempol 1-O-Glucuronide, periplasmatic | 4-Dehydroxytempol 1-O-Glucuronide [periplasm] + H+ [periplasm] => 4-Dehydroxytempol 1-O-Glucuronide [cytosol] + H+ [cytosol] | several | - | - | -
4DH_TPNOtepp: beta-glucuronidase reaction product export 4-Dehydroxytempol, periplasmatic | 4-Dehydroxytempol [cytosol] => 4-Dehydroxytempol [periplasm] | several | - | - | -
4DH_TPNOtex: 4-Dehydroxytempol diffusion extracellular to periplasm | 4-Dehydroxytempol [extracellular space] <=> 4-Dehydroxytempol [periplasm] | several | - | - | -
4HMDGLUCtex: 4-OH-midazolam-glucuronide diffusion extracellular to periplasm | 4-OH-midazolam-glucuronide [extracellular space] <=> 4-OH-midazolam-glucuronide [periplasm] | several | - | - | -
4HMDGLUCt2pp: Glucuronate transport in via proton symport 4-OH-midazolam-glucuronide, periplasmatic | 4-OH-midazolam-glucuronide [periplasm] + H+ [periplasm] => 4-OH-midazolam-glucuronide [cytosol] + H+ [cytosol] | several | - | - | -
4OHMDZtepp: beta-glucuronidase reaction product export 4-OH-midazolam, periplasmatic | 4-OH-midazolam [cytosol] => 4-OH-midazolam [periplasm] | several | - | - | -
4OHMDZtex: 4-OH-midazolam diffusion extracellular to periplasm | 4-OH-midazolam [extracellular space] <=> 4-OH-midazolam [periplasm] | several | - | - | -
4OH_DCF_GLCtex: 4-Hydroxydiclofenac Glucuronide diffusion extracellular to periplasm | 4-Hydroxydiclofenac Glucuronide [extracellular space] <=> 4-Hydroxydiclofenac Glucuronide [periplasm] | several | - | - | -
4OH_DCF_GLCt2pp: Glucuronate transport in via proton symport 4-Hydroxydiclofenac Glucuronide, periplasmatic | 4-Hydroxydiclofenac Glucuronide [periplasm] + H+ [periplasm] => 4-Hydroxydiclofenac Glucuronide [cytosol] + H+ [cytosol] | several | - | - | -
4OH_DCFtepp: beta-glucuronidase reaction product export 4-Hydroxydiclofenac, periplasmatic | 4-Hydroxydiclofenac [cytosol] => 4-Hydroxydiclofenac [periplasm] | several | - | - | -
4OH_DCFtex: 4-Hydroxydiclofenac diffusion extracellular to periplasm | 4-Hydroxydiclofenac [extracellular space] <=> 4-Hydroxydiclofenac [periplasm] | several | - | - | -
4OH_KP_GLCtex: 4-Hydroxybenzyl Ketoprofen Glucuronide diffusion extracellular to periplasm | 4-Hydroxybenzyl Ketoprofen Glucuronide [extracellular space] <=> 4-Hydroxybenzyl Ketoprofen Glucuronide [periplasm] | several | - | - | -
4OH_KP_GLCt2pp: Glucuronate transport in via proton symport 4-Hydroxybenzyl Ketoprofen Glucuronide, periplasmatic | 4-Hydroxybenzyl Ketoprofen Glucuronide [periplasm] + H+ [periplasm] => 4-Hydroxybenzyl Ketoprofen Glucuronide [cytosol] + H+ [cytosol] | several | - | - | -
4OH_KPtepp: beta-glucuronidase reaction product export 4-Hydroxybenzyl Ketoprofen, periplasmatic | 4-Hydroxybenzyl Ketoprofen [cytosol] => 4-Hydroxybenzyl Ketoprofen [periplasm] | several | - | - | -
4OH_KPtex: 4-Hydroxybenzyl Ketoprofen diffusion extracellular to periplasm | 4-Hydroxybenzyl Ketoprofen [extracellular space] <=> 4-Hydroxybenzyl Ketoprofen [periplasm] | several | - | - | -
4OH_LEVOLE_GLCtex: 4-Hydroxy Levamisole Glucuronide diffusion extracellular to periplasm | 4-Hydroxy Levamisole Glucuronide [extracellular space] <=> 4-Hydroxy Levamisole Glucuronide [periplasm] | several | - | - | -
4OH_LEVOLE_GLCt2pp: Glucuronate transport in via proton symport 4-Hydroxy Levamisole Glucuronide, periplasmatic | 4-Hydroxy Levamisole Glucuronide [periplasm] + H+ [periplasm] => 4-Hydroxy Levamisole Glucuronide [cytosol] + H+ [cytosol] | several | - | - | -
4OH_LEVOLEtepp: beta-glucuronidase reaction product export 4-Hydroxy Levamisole (M1), periplasmatic | 4-Hydroxy Levamisole (M1) [cytosol] => 4-Hydroxy Levamisole (M1) [periplasm] | several | - | - | -
4OH_LEVOLEtex: 4-Hydroxy Levamisole (M1) diffusion extracellular to periplasm | 4-Hydroxy Levamisole (M1) [extracellular space] <=> 4-Hydroxy Levamisole (M1) [periplasm] | several | - | - | -
4OH_METH_GLCtex: 4-Hydroxymethamphetamine Glucuronide diffusion extracellular to periplasm | 4-Hydroxymethamphetamine Glucuronide [extracellular space] <=> 4-Hydroxymethamphetamine Glucuronide [periplasm] | several | - | - | -
4OH_METH_GLCt2pp: Glucuronate transport in via proton symport 4-Hydroxymethamphetamine Glucuronide, periplasmatic | 4-Hydroxymethamphetamine Glucuronide [periplasm] + H+ [periplasm] => 4-Hydroxymethamphetamine Glucuronide [cytosol] + H+ [cytosol] | several | - | - | -
4OH_METHtepp: beta-glucuronidase reaction product export 4-Hydroxymethamphetamine, periplasmatic | 4-Hydroxymethamphetamine [cytosol] => 4-Hydroxymethamphetamine [periplasm] | several | - | - | -
4OH_METHtex: 4-Hydroxymethamphetamine diffusion extracellular to periplasm | 4-Hydroxymethamphetamine [extracellular space] <=> 4-Hydroxymethamphetamine [periplasm] | several | - | - | -
4OH_PROPL_GLCtex: 4-Hydroxypropranolol Glucuronide diffusion extracellular to periplasm | 4-Hydroxypropranolol Glucuronide [extracellular space] <=> 4-Hydroxypropranolol Glucuronide [periplasm] | several | - | - | -
4OH_PROPL_GLCt2pp: Glucuronate transport in via proton symport 4-Hydroxypropranolol Glucuronide, periplasmatic | 4-Hydroxypropranolol Glucuronide [periplasm] + H+ [periplasm] => 4-Hydroxypropranolol Glucuronide [cytosol] + H+ [cytosol] | several | - | - | -
4OH_PROPLtepp: beta-glucuronidase reaction product export 4-Hydroxypropanolol, periplasmatic | 4-Hydroxypropanolol [cytosol] => 4-Hydroxypropanolol [periplasm] | several | - | - | -
4OH_PROPLtex: 4-Hydroxypropanolol diffusion extracellular to periplasm | 4-Hydroxypropanolol [extracellular space] <=> 4-Hydroxypropanolol [periplasm] | several | - | - | -
4OH_TRZ_GLCtex: 4-Hydroxy Triazolam Glucuronide diffusion extracellular to periplasm | 4-Hydroxy Triazolam Glucuronide [extracellular space] <=> 4-Hydroxy Triazolam Glucuronide [periplasm] | several | - | - | -
4OH_TRZ_GLCt2pp: Glucuronate transport in via proton symport 4-Hydroxy Triazolam Glucuronide, periplasmatic | 4-Hydroxy Triazolam Glucuronide [periplasm] + H+ [periplasm] => 4-Hydroxy Triazolam Glucuronide [cytosol] + H+ [cytosol] | several | - | - | -
4OH_TRZtepp: beta-glucuronidase reaction product export 4-Hydroxytriazolam, periplasmatic | 4-Hydroxytriazolam [cytosol] => 4-Hydroxytriazolam [periplasm] | several | - | - | -
4OH_TRZtex: 4-Hydroxytriazolam diffusion extracellular to periplasm | 4-Hydroxytriazolam [extracellular space] <=> 4-Hydroxytriazolam [periplasm] | several | - | - | -
4OH_VCZ_GLCtex: 4-Hydroxyvoriconazole Glucuronide diffusion extracellular to periplasm | 4-Hydroxyvoriconazole Glucuronide [extracellular space] <=> 4-Hydroxyvoriconazole Glucuronide [periplasm] | several | - | - | -
4OH_VCZ_GLCt2pp: Glucuronate transport in via proton symport 4-Hydroxyvoriconazole Glucuronide, periplasmatic | 4-Hydroxyvoriconazole Glucuronide [periplasm] + H+ [periplasm] => 4-Hydroxyvoriconazole Glucuronide [cytosol] + H+ [cytosol] | several | - | - | -
4OH_VCZtepp: beta-glucuronidase reaction product export 4-Hydroxyvoriconazole, periplasmatic | 4-Hydroxyvoriconazole [cytosol] => 4-Hydroxyvoriconazole [periplasm] | several | - | - | -
4OH_VCZtex: 4-Hydroxyvoriconazole diffusion extracellular to periplasm | 4-Hydroxyvoriconazole [extracellular space] <=> 4-Hydroxyvoriconazole [periplasm] | several | - | - | -
5OHFVSGLUtex: 5-hydroxy-fluvastatin-glucuronide diffusion extracellular to periplasm | 5-hydroxy-fluvastatin-glucuronide [extracellular space] <=> 5-hydroxy-fluvastatin-glucuronide [periplasm] | several | - | - | -
5OHFVSGLUt2pp: Glucuronate transport in via proton symport 5-hydroxy-fluvastatin-glucuronide, periplasmatic | 5-hydroxy-fluvastatin-glucuronide [periplasm] + H+ [periplasm] => 5-hydroxy-fluvastatin-glucuronide [cytosol] + H+ [cytosol] | several | - | - | -
5OHFVStepp: beta-glucuronidase reaction product export 5-hydroxy-fluvastatin, periplasmatic | 5-hydroxy-fluvastatin [cytosol] => 5-hydroxy-fluvastatin [periplasm] | several | - | - | -
5OHFVStex: 5-hydroxy-fluvastatin diffusion extracellular to periplasm | 5-hydroxy-fluvastatin [extracellular space] <=> 5-hydroxy-fluvastatin [periplasm] | several | - | - | -
5OH_SULFP_GLCtex: 5-Hydroxy-Sulfapyridine-O-Glucuronide diffusion extracellular to periplasm | 5-Hydroxy-Sulfapyridine-O-Glucuronide [extracellular space] <=> 5-Hydroxy-Sulfapyridine-O-Glucuronide [periplasm] | several | - | - | -
5OH_SULFP_GLCt2pp: Glucuronate transport in via proton symport 5-Hydroxy-Sulfapyridine-O-Glucuronide, periplasmatic | 5-Hydroxy-Sulfapyridine-O-Glucuronide [periplasm] + H+ [periplasm] => 5-Hydroxy-Sulfapyridine-O-Glucuronide [cytosol] + H+ [cytosol] | several | - | - | -
5OH_SULFPtepp: beta-glucuronidase reaction product export 5-Hydroxy-Sulfapyridine, periplasmatic | 5-Hydroxy-Sulfapyridine [cytosol] => 5-Hydroxy-Sulfapyridine [periplasm] | several | - | - | -
5OH_SULFPtex: 5-Hydroxy-Sulfapyridine diffusion extracellular to periplasm | 5-Hydroxy-Sulfapyridine [extracellular space] <=> 5-Hydroxy-Sulfapyridine [periplasm] | several | - | - | -
6BHGLZGLCtex: 6-beta-OH-gliclazide-glucuronide diffusion extracellular to periplasm | 6-beta-OH-gliclazide-glucuronide [extracellular space] <=> 6-beta-OH-gliclazide-glucuronide [periplasm] | several | - | - | -
6BHGLZGLCt2pp: Glucuronate transport in via proton symport 6-beta-OH-gliclazide-glucuronide, periplasmatic | 6-beta-OH-gliclazide-glucuronide [periplasm] + H+ [periplasm] => 6-beta-OH-gliclazide-glucuronide [cytosol] + H+ [cytosol] | several | - | - | -
6BHGLZtepp: beta-glucuronidase reaction product export 6-beta-OH-gliclazide, periplasmatic | 6-beta-OH-gliclazide [cytosol] => 6-beta-OH-gliclazide [periplasm] | several | - | - | -
6BHGLZtex: 6-beta-OH-gliclazide diffusion extracellular to periplasm | 6-beta-OH-gliclazide [extracellular space] <=> 6-beta-OH-gliclazide [periplasm] | several | - | - | -
6OHFVSGLUtex: 6-hydroxy-fluvastatin-glucuronide diffusion extracellular to periplasm | 6-hydroxy-fluvastatin-glucuronide [extracellular space] <=> 6-hydroxy-fluvastatin-glucuronide [periplasm] | several | - | - | -
6OHFVSGLUt2pp: Glucuronate transport in via proton symport 6-hydroxy-fluvastatin-glucuronide, periplasmatic | 6-hydroxy-fluvastatin-glucuronide [periplasm] + H+ [periplasm] => 6-hydroxy-fluvastatin-glucuronide [cytosol] + H+ [cytosol] | several | - | - | -
6OHFVStepp: beta-glucuronidase reaction product export 6-hydroxy-fluvastatin, periplasmatic | 6-hydroxy-fluvastatin [cytosol] => 6-hydroxy-fluvastatin [periplasm] | several | - | - | -
6OHFVStex: 6-hydroxy-fluvastatin diffusion extracellular to periplasm | 6-hydroxy-fluvastatin [extracellular space] <=> 6-hydroxy-fluvastatin [periplasm] | several | - | - | -
7A_CZPtex: 7-Aminoclonazepam diffusion extracellular to periplasm | 7-Aminoclonazepam [extracellular space] <=> 7-Aminoclonazepam [periplasm] | several | - | - | -
t7ACZPpp: 7-Aminoclonazepam transport, reversible, hypothetical reaction, periplasmatic | 7-Aminoclonazepam [periplasm] <=> 7-Aminoclonazepam [cytosol] | several | - | - | -
7BHGLZGLCtex: 7-beta-OH-gliclazide-glucuronide diffusion extracellular to periplasm | 7-beta-OH-gliclazide-glucuronide [extracellular space] <=> 7-beta-OH-gliclazide-glucuronide [periplasm] | several | - | - | -
7BHGLZGLCt2pp: Glucuronate transport in via proton symport (in),7-beta-OH-gliclazide-glucuronide, periplasmatic | 7-beta-OH-gliclazide-glucuronide [periplasm] + H+ [periplasm] => 7-beta-OH-gliclazide-glucuronide [cytosol] + H+ [cytosol] | several | - | - | -
7BHGLZtepp: beta-glucuronidase reaction product export,7-beta-OH-gliclazide, periplasmatic | 7-beta-OH-gliclazide [cytosol] => 7-beta-OH-gliclazide [periplasm] | several | - | - | -
7BHGLZtex: 7-beta-OH-gliclazide diffusion extracellular to periplasm | 7-beta-OH-gliclazide [extracellular space] <=> 7-beta-OH-gliclazide [periplasm] | several | - | - | -
7DHCDCHOLtex: 7-Dehydrochenodeoxycholate diffusion extracellular to periplasm | 7-Dehydrochenodeoxycholate [extracellular space] <=> 7-Dehydrochenodeoxycholate [periplasm] | several | - | - | -
7OCHOLATEtex: 3alpha,12alpha-Dihydroxy-7-oxo-5beta-cholanate diffusion extracellular to periplasm | 3alpha,12alpha-Dihydroxy-7-oxo-5beta-cholanate [extracellular space] <=> 3alpha,12alpha-Dihydroxy-7-oxo-5beta-cholanate [periplasm] | several | - | - | -
7OH_EFV_GLCtex: 7-hydroxy-Efavirenz Glucuronide diffusion extracellular to periplasm | 7-hydroxy-Efavirenz Glucuronide [extracellular space] <=> 7-hydroxy-Efavirenz Glucuronide [periplasm] | several | - | - | -
7OH_EFV_GLCt2pp: Glucuronate transport in via proton symport 7-hydroxy-Efavirenz Glucuronide, periplasmatic | 7-hydroxy-Efavirenz Glucuronide [periplasm] + H+ [periplasm] => 7-hydroxy-Efavirenz Glucuronide [cytosol] + H+ [cytosol] | several | - | - | -
7OH_EFVtepp: beta-glucuronidase reaction product export 7-hydroxy-Efavirenz, periplasmatic | 7-hydroxy-Efavirenz [cytosol] => 7-hydroxy-Efavirenz [periplasm] | several | - | - | -
7OH_EFVtex: 7-hydroxy-Efavirenz diffusion extracellular to periplasm | 7-hydroxy-Efavirenz [extracellular space] <=> 7-hydroxy-Efavirenz [periplasm] | several | - | - | -
814DIOH_EFV_GLCtex: 8,14-Dihydroxyefavirenz Glucuronide diffusion extracellular to periplasm | 8,14-Dihydroxyefavirenz Glucuronide [extracellular space] <=> 8,14-Dihydroxyefavirenz Glucuronide [periplasm] | several | - | - | -
814DIOH_EFV_GLCt2pp: Glucuronate transport in via proton symport 8 14-Dihydroxyefavirenz Glucuronide, periplasmatic | 8,14-Dihydroxyefavirenz Glucuronide [periplasm] + H+ [periplasm] => 8,14-Dihydroxyefavirenz Glucuronide [cytosol] + H+ [cytosol] | several | - | - | -
814DIOH_EFVtepp: beta-glucuronidase reaction product export 8 14-Dihydroxyefavirenz, periplasmatic | 8,14-Dihydroxyefavirenz [cytosol] => 8,14-Dihydroxyefavirenz [periplasm] | several | - | - | -
814DIOH_EFVtex: 8,14-Dihydroxyefavirenz diffusion extracellular to periplasm | 8,14-Dihydroxyefavirenz [extracellular space] <=> 8,14-Dihydroxyefavirenz [periplasm] | several | - | - | -
8OH_EFV_GLCtex: 8-hydroxy-Efavirenz Glucuronide diffusion extracellular to periplasm | 8-hydroxy-Efavirenz Glucuronide [extracellular space] <=> 8-hydroxy-Efavirenz Glucuronide [periplasm] | several | - | - | -
8OH_EFV_GLCt2pp: Glucuronate transport in via proton symport 8-hydroxy-Efavirenz Glucuronide, periplasmatic | 8-hydroxy-Efavirenz Glucuronide [periplasm] + H+ [periplasm] => 8-hydroxy-Efavirenz Glucuronide [cytosol] + H+ [cytosol] | several | - | - | -
8OH_EFVtepp: beta-glucuronidase reaction product export 8-hydroxy-Efavirenz, periplasmatic | 8-hydroxy-Efavirenz [cytosol] => 8-hydroxy-Efavirenz [periplasm] | several | - | - | -
8OH_EFVtex: 8-hydroxy-Efavirenz diffusion extracellular to periplasm | 8-hydroxy-Efavirenz [extracellular space] <=> 8-hydroxy-Efavirenz [periplasm] | several | - | - | -
ACALDtex: acetaldehyde diffusion extracellular to periplasm | Acetaldehyde [extracellular space] <=> Acetaldehyde [periplasm] | several | - | - | -
ACMPGLUtex: Acetaminophen glucuronide diffusion extracellular to periplasm | Acetaminophen glucuronide [extracellular space] <=> Acetaminophen glucuronide [periplasm] | several | - | - | -
ACMPGLUt2pp: Glucuronate transport in via proton symport Acetaminophen glucuronide, periplasmatic | Acetaminophen glucuronide [periplasm] + H+ [periplasm] => Acetaminophen glucuronide [cytosol] + H+ [cytosol] | several | - | - | -
ACMP_GLCtex: Acetaminophen Glucuronide diffusion extracellular to periplasm | Acetaminophen Glucuronide [extracellular space] <=> Acetaminophen Glucuronide [periplasm] | several | - | - | -
ACMP_GLCt2pp: Glucuronate transport in via proton symport Acetaminophen Glucuronide, periplasmatic | Acetaminophen Glucuronide [periplasm] + H+ [periplasm] => Acetaminophen Glucuronide [cytosol] + H+ [cytosol] | several | - | - | -
ACMPtepp: beta-glucuronidase reaction product export Acetaminophen, periplasmatic | acetaminophen/ paracetamol [cytosol] => acetaminophen/ paracetamol [periplasm] | several | - | - | -
ACMPtex: acetaminophen/ paracetamol diffusion extracellular to periplasm | acetaminophen/ paracetamol [extracellular space] <=> acetaminophen/ paracetamol [periplasm] | several | - | - | -
AC_AMN_B_GLY_GLCtex: Acetyl 4-Aminobenzoylglycine Glucuronide diffusion extracellular to periplasm | Acetyl 4-Aminobenzoylglycine Glucuronide [extracellular space] <=> Acetyl 4-Aminobenzoylglycine Glucuronide [periplasm] | several | - | - | -
AC_AMN_B_GLY_GLCt2pp: Glucuronate transport in via proton symport Acetyl 4-Aminobenzoylglycine Glucuronide, periplasmatic | Acetyl 4-Aminobenzoylglycine Glucuronide [periplasm] + H+ [periplasm] => Acetyl 4-Aminobenzoylglycine Glucuronide [cytosol] + H+ [cytosol] | several | - | - | -
AC_AMN_B_GLYtepp: beta-glucuronidase reaction product export Acetyl 4-Aminobenzoylglycine, periplasmatic | Acetyl 4-Aminobenzoylglycine [cytosol] => Acetyl 4-Aminobenzoylglycine [periplasm] | several | - | - | -
AC_AMN_B_GLYtex: Acetyl 4-Aminobenzoylglycine diffusion extracellular to periplasm | Acetyl 4-Aminobenzoylglycine [extracellular space] <=> Acetyl 4-Aminobenzoylglycine [periplasm] | several | - | - | -
ACtex: acetate diffusion extracellular to periplasm | Acetate [extracellular space] <=> Acetate [periplasm] | several | - | - | -
ACtrpp: acetate transporter, periplasmatic | Acetate [periplasm] <=> Acetate [cytosol] | several | - | - | -
ADEtex: Adenine diffusion extracellular to periplasm | Adenine [extracellular space] <=> Adenine [periplasm] | several | - | - | -
ADNtex: Adenosine diffusion extracellular to periplasm | Adenosine [extracellular space] <=> Adenosine [periplasm] | several | - | - | -
ADNCNT3tcpp: Adenosine Transport Cnt3, periplasmatic | Adenosine [periplasm] + H+ [periplasm] <=> Adenosine [cytosol] + H+ [cytosol] | several | - | - | -
ADOCBLtex: Adenosylcobalamin diffusion extracellular to periplasm | Adenosylcobalamin [extracellular space] <=> Adenosylcobalamin [periplasm] | several | - | - | -
ADOCBLabcpp: Adenosylcobalamin transport via ABC system, periplasmatic | Adenosylcobalamin [periplasm] + ATP [cytosol] + H2O [cytosol] => Adenosylcobalamin [cytosol] + ADP [cytosol] + H+ [cytosol] + phosphate [cytosol] | several | - | - | -
AKGtex: 2-Oxoglutarate diffusion extracellular to periplasm | 2-Oxoglutarate [extracellular space] <=> 2-Oxoglutarate [periplasm] | several | - | - | -
ALA_Ltex: L-alanine diffusion extracellular to periplasm | L-alanine [extracellular space] <=> L-alanine [periplasm] | several | - | - | -
ALAt2rpp: L-Alanine Reversible Transport via Proton Symport, periplasmatic | L-alanine [periplasm] + H+ [periplasm] <=> L-alanine [cytosol] + H+ [cytosol] | several | - | - | -
ALPZ_4OH_GLCtex: 4-Hydroxyalprazolam Glucuronide diffusion extracellular to periplasm | 4-Hydroxyalprazolam Glucuronide [extracellular space] <=> 4-Hydroxyalprazolam Glucuronide [periplasm] | several | - | - | -
ALPZ_4OH_GLCt2pp: Glucuronate transport in via proton symport 4-Hydroxyalprazolam Glucuronide, periplasmatic | 4-Hydroxyalprazolam Glucuronide [periplasm] + H+ [periplasm] => 4-Hydroxyalprazolam Glucuronide [cytosol] + H+ [cytosol] | several | - | - | -
ALPZ_4OHtepp: beta-glucuronidase reaction product export 4-Hydroxyalprazolam, periplasmatic | 4-Hydroxyalprazolam [cytosol] => 4-Hydroxyalprazolam [periplasm] | several | - | - | -
ALPZ_4OHtex: 4-Hydroxyalprazolam diffusion extracellular to periplasm | 4-Hydroxyalprazolam [extracellular space] <=> 4-Hydroxyalprazolam [periplasm] | several | - | - | -
ALPZ_AOH_GLCtex: Alpha-Hydroxyalprazolam Glucuronide diffusion extracellular to periplasm | Alpha-Hydroxyalprazolam Glucuronide [extracellular space] <=> Alpha-Hydroxyalprazolam Glucuronide [periplasm] | several | - | - | -
ALPZ_AOH_GLCt2pp: Glucuronate transport in via proton symport Alpha-Hydroxyalprazolam Glucuronide, periplasmatic | Alpha-Hydroxyalprazolam Glucuronide [periplasm] + H+ [periplasm] => Alpha-Hydroxyalprazolam Glucuronide [cytosol] + H+ [cytosol] | several | - | - | -
ALPZ_AOHtepp: beta-glucuronidase reaction product export Alpha-Hydroxyalprazolam, periplasmatic | Alpha-Hydroxyalprazolam [cytosol] => Alpha-Hydroxyalprazolam [periplasm] | several | - | - | -
ALPZ_AOHtex: Alpha-Hydroxyalprazolam diffusion extracellular to periplasm | Alpha-Hydroxyalprazolam [extracellular space] <=> Alpha-Hydroxyalprazolam [periplasm] | several | - | - | -
AM14_GLCtex: Desmethylalfentanil Glucuronide (AM14 Glucuronide) diffusion extracellular to periplasm | Desmethylalfentanil Glucuronide (AM14 Glucuronide) [extracellular space] <=> Desmethylalfentanil Glucuronide (AM14 Glucuronide) [periplasm] | several | - | - | -
AM14_GLCt2pp: Glucuronate transport in via proton symport Desmethylalfentanil Glucuronide (AM14 Glucuronide), periplasmatic | Desmethylalfentanil Glucuronide (AM14 Glucuronide) [periplasm] + H+ [periplasm] => Desmethylalfentanil Glucuronide (AM14 Glucuronide) [cytosol] + H+ [cytosol] | several | - | - | -
AM14tepp: beta-glucuronidase reaction product export Desmethylalfentanil (AM14), periplasmatic | Desmethylalfentanil (AM14) [cytosol] => Desmethylalfentanil (AM14) [periplasm] | several | - | - | -
AM14tex: Desmethylalfentanil (AM14) diffusion extracellular to periplasm | Desmethylalfentanil (AM14) [extracellular space] <=> Desmethylalfentanil (AM14) [periplasm] | several | - | - | -
AM1CCStepp: beta-glucuronidase reaction product export AM1c (cyclosporine), periplasmatic | AM1c (cyclosporine) [cytosol] => AM1c (cyclosporine) [periplasm] | several | - | - | -
AM1CCStex: AM1c (cyclosporine) diffusion extracellular to periplasm | AM1c (cyclosporine) [extracellular space] <=> AM1c (cyclosporine) [periplasm] | several | - | - | -
AM1CGLCtex: AM1c-glucuronide (cyclosporine) diffusion extracellular to periplasm | AM1c-glucuronide (cyclosporine) [extracellular space] <=> AM1c-glucuronide (cyclosporine) [periplasm] | several | - | - | -
AM1CGLCt2pp: Glucuronate transport in via proton symport AM1c-glucuronide (cyclosporine), periplasmatic | AM1c-glucuronide (cyclosporine) [periplasm] + H+ [periplasm] => AM1c-glucuronide (cyclosporine) [cytosol] + H+ [cytosol] | several | - | - | -
AM5_GLCtex: N-(4-Hydroxyphenyl)Propanamide Glucuronide (AM5 Glucuronide) diffusion extracellular to periplasm | N-(4-Hydroxyphenyl)Propanamide Glucuronide (AM5 Glucuronide) [extracellular space] <=> N-(4-Hydroxyphenyl)Propanamide Glucuronide (AM5 Glucuronide) [periplasm] | several | - | - | -
AM5_GLCt2pp: Glucuronate transport in via proton symport N-(4-Hydroxyphenyl)Propanamide Glucuronide (AM5 Glucuronide), periplasmatic | N-(4-Hydroxyphenyl)Propanamide Glucuronide (AM5 Glucuronide) [periplasm] + H+ [periplasm] => N-(4-Hydroxyphenyl)Propanamide Glucuronide (AM5 Glucuronide) [cytosol] + H+ [cytosol] | several | - | - | -
AM5tepp: beta-glucuronidase reaction product export N-(4-Hydroxyphenyl)Propanamide (AM5), periplasmatic | N-(4-Hydroxyphenyl)Propanamide (AM5) [cytosol] => N-(4-Hydroxyphenyl)Propanamide (AM5) [periplasm] | several | - | - | -